Lactobacillus plantarum strain DietG20.1.2 (Tjmoutinho/Lactobacillus): Carbon fixation in photosynthetic organisms
Organism: Lactiplantibacillus plantarum
4 reactions and 7 genes.
The model file names no subsystems; reactions are grouped by the subsystem or pathway that their identifiers have in BiGG, VMH, KEGG or MetaCyc, so a group may be only a fragment of its pathway.

1. Sedoheptulose 1,7-bisphosphate D-glyceraldehyde-3-phosphate-lyase (rxn01334_c), EC 4.1.2.-, 4.1.2.13
   Sedoheptulose 1,7-bisphosphate ⇌ Glycerone-phosphate + D-Erythrose4-phosphate  (cytosol)
   Genes: 1590_._612_._peg_._1380

2. D-Fructose 6-phosphate:D-glyceraldehyde-3-phosphate glycolaldehyde transferase (rxn00785_c), EC 2.2.1.1
   D-fructose-6-phosphate + Glyceraldehyde3-phosphate ⇌ D-Xylulose5-phosphate + D-Erythrose4-phosphate  (cytosol)
   Genes: 1590_._612_._peg_._1061 or 1590_._612_._peg_._2533 or 1590_._612_._peg_._2622

3. Sedoheptulose 1,7-bisphosphate 1-phosphohydrolase (rxn01345_c), EC 3.1.3.11, 3.1.3.37
   H2O + Sedoheptulose 1,7-bisphosphate → Phosphate + Sedoheptulose7-phosphate  (cytosol)
   Genes: 1590_._612_._peg_._1890

4. D-fructose-6-phosphate D-erythrose-4-phosphate-lyase (adding phosphate; acetyl-phosphate-forming) (rxn00548_c), EC 4.1.2.22
   Phosphate + D-fructose-6-phosphate → H2O + Acetylphosphate + D-Erythrose4-phosphate  (cytosol)
   Genes: 1590_._612_._peg_._2545 or 1590_._612_._peg_._2945

Genes: 1590_._612_._peg_._1380, 1590_._612_._peg_._1890, 1590_._612_._peg_._2545, 1590_._612_._peg_._2945, 1590_._612_._peg_._1061, 1590_._612_._peg_._2533, 1590_._612_._peg_._2622